# beta-Alanine metabolism - Bacillus anthracis Ames Ancestor
KEGG pathway bar00410
Organism: Bacillus anthracis Ames Ancestor (Prokaryotes > Bacteria > Bacilli > Bacillus)
Derived from the reference map by orthology, which does not show that the pathway is active here.
Class: Metabolism > Metabolism of other amino acids

[Reactions]
- Propanoyl-CoA <=> Propenoyl-CoA. Electron-transferring flavoprotein + Propanoyl-CoA <=> Reduced electron-transferring flavoprotein + Propenoyl-CoA (R04432, EC 1.3.8.1). Catalysed by butyryl-CoA dehydrogenase: GBAA_5586.
- 3-Oxopropanoate => Acetyl-CoA. 3-Oxopropanoate + CoA + NAD+ <=> Acetyl-CoA + CO2 + NADH + H+ (R00705, EC 1.2.1.18, 1.2.1.27). Catalysed by malonate-semialdehyde dehydrogenase (acetylating) / methylmalonate-semialdehyde dehydrogenase: mmsA1 (GBAA_2354), mmsA2 (GBAA_2513).
- 3-Oxopropanoate => Acetyl-CoA. 3-Oxopropanoate + CoA + NADP+ <=> Acetyl-CoA + CO2 + NADPH + H+ (R00706, EC 1.2.1.18). Catalysed by malonate-semialdehyde dehydrogenase (acetylating) / methylmalonate-semialdehyde dehydrogenase: mmsA1, mmsA2.
- beta-Alanine <=> 3-Oxopropanoate. beta-Alanine + 2-Oxoglutarate <=> 3-Oxopropanoate + L-Glutamate (R00908, EC 2.6.1.19). Catalysed by 4-aminobutyrate aminotransferase / (S)-3-amino-2-methylpropionate transaminase / 5-aminovalerate transaminase: gabT (GBAA_0325).
- beta-Alanine => Pantothenate. ATP + (R)-Pantoate + beta-Alanine <=> AMP + Diphosphate + Pantothenate (R02473, EC 6.3.2.1). Catalysed by pantoate--beta-alanine ligase: panC (GBAA_1563).
- L-Aspartate => beta-Alanine. L-Aspartate <=> beta-Alanine + CO2 (R00489, EC 4.1.1.11). Catalysed by aspartate 1-decarboxylase: panD (GBAA_1564).
- 3-Aminopropanal => beta-Alanine. 3-Aminopropanal + NAD+ + H2O <=> beta-Alanine + NADH + H+ (R00904, EC 1.2.1.3). Catalysed by aldehyde dehydrogenase (NAD+): dhaS (GBAA_3609), GBAA_2831, GBAA_1296.
- 4-Aminobutyraldehyde => 4-Aminobutanoate. 4-Aminobutyraldehyde + NAD+ + H2O <=> 4-Aminobutanoate + NADH + H+ (R02549, EC 1.2.1.3). Catalysed by aldehyde dehydrogenase (NAD+): dhaS, GBAA_2831, GBAA_1296.
